iCHO_K1_used (KontoravdiLab/Bilevel-strain-design): THIAMINE METABOLISM
Organism: an organism or community that the file does not name
6 reactions and 2 genes.

- H2O + Thiamine diphosphate → H+ + phosphate + thiamine(1+) monophosphate(2-) in the mitochondrion. thiamin pyrophosphatase, mitochondrial (EC 3.6.1, 3.6.1.-, 3.6.1.15), no gene assigned.
- H2O + thiamine(1+) triphosphate(4-) → H+ + phosphate + Thiamine diphosphate in the cytosol. thiamine-triphosphatase (EC 3.6.1.28), encoded by 100764351.
- H2O + Thiamine diphosphate → H+ + phosphate + thiamine(1+) monophosphate(2-) in the cytosol. thiamin pyrophosphatase (EC 3.6.1, 3.6.1.-, 3.6.1.15), no gene assigned.
- H2O + thiamine(1+) monophosphate(2-) → phosphate + Thiamin in the cytosol. thiamin phosphatase (EC 3.1.3.2), no gene assigned.
- ATP(4-) + Thiamin → H+ + AMP(2-) + Thiamine diphosphate in the cytosol. Thiamin pyrophosphokinase (EC 2.7.6.2), encoded by 100768444.
- ATP(4-) + Thiamine diphosphate → ADP(3-) + thiamine(1+) triphosphate(4-) in the cytosol. thiamine-diphosphate kinase (EC 2.7.4.15, 2.7.6.2), no gene assigned.